Burkholderia_cepacia_R1808_SEED_model (yw595/SEED): Reactions with no subsystem (part 1 of 4)
Organism: Burkholderia cepacia
665 reactions and 479 genes.

- H+ [extracellular] + D-Glucarate [extracellular] ⇌ H+ [cytosol] + D-Glucarate [cytosol]. glucarate transport in via proton symport (EC 2.A.3.1.-), encoded by (peg.2039) or (peg.6462).
- 2 H2O + NAD + Glucurone ⇌ NADH + 3 H+ + D-Glucarate in the cytosol. D-Glucuronolactone:NAD+ oxidoreductase (EC 1.2.1.3), encoded by peg.2040.
- D-Glucarate → H2O + 2-Dehydro-3-deoxy-D-glucarate in the cytosol. D-glucarate hydro-lyase (EC 4.2.1.40), encoded by (peg.4694) or (peg.6463).
- Pyruvate + Tartronate semialdehyde ⇌ 2-Dehydro-3-deoxy-D-glucarate in the cytosol. rxn02346 (EC 4.1.2.20), encoded by peg.1125.
- H2O + 2-Acyl-sn-glycero-3-phosphoglycerol octadec-11-enoyl ⇌ H+ + Glycerophosphoglycerol + octadecenoate in the cytosol. Lysophospholipase L2 (2-acylglycerophosphoglycerol, n-C18:1) (EC 3.1.1.5), encoded by peg.2553.
- H2O + 1-Acyl-sn-glycero-3-phosphoglycerol dodecanoyl ⇌ H+ + ddca + Glycerophosphoglycerol in the cytosol. Lysophospholipase L1 (2-acylglycerophosphoglycerol, n-C12:0) (periplasm) (EC 3.1.1.5), encoded by peg.2553.
- H2O + 1-Acyl-sn-glycero-3-phosphoethanolamine dodecanoyl ⇌ H+ + Glycerophosphoethanolamine + ddca in the cytosol. Lysophospholipase L1 (2-acylglycerophosphoethanolamine, n-C12:0) (periplasm) (EC 3.1.1.5), encoded by peg.2553.
- H2O + 2-Acyl-sn-glycero-3-phosphoethanolamine hexadec-9-enoyl ⇌ H+ + Glycerophosphoethanolamine + hexadecenoate in the cytosol. Lysophospholipase L2 (2-acylglycerophosphoethanolamine, n-C16:1) (EC 3.1.1.5), encoded by peg.2553.
- H2O + 1-Acyl-sn-glycero-3-phosphoethanolamine hexadec-9-enoyl ⇌ H+ + Glycerophosphoethanolamine + hexadecenoate in the cytosol. Lysophospholipase L1 (2-acylglycerophosphoethanolamine, n-C16:1) (periplasm) (EC 3.1.1.5), encoded by peg.2553.
- H2O + L-2-Lysophosphatidylethanolamine ⇌ H+ + Glycerophosphoethanolamine + octadecenoate in the cytosol. Lysophospholipase L1 (2-acylglycerophosphoethanolamine, n-C18:1) (periplasm) (EC 3.1.1.5), encoded by peg.2553.
- H2O + 2-Acyl-sn-glycero-3-phosphoethanolamine octadec-11-enoyl ⇌ H+ + Glycerophosphoethanolamine + octadecenoate in the cytosol. Lysophospholipase L2 (2-acylglycerophosphoethanolamine, n-C18:1) (EC 3.1.1.5), encoded by peg.2553.
- H2O + 1-Acyl-sn-glycero-3-phosphoethanolamine tetradec-7-enoyl ⇌ H+ + Glycerophosphoethanolamine + tetradecenoate in the cytosol. Lysophospholipase L1 (2-acylglycerophosphoethanolamine, n-C14:1) (periplasm) (EC 3.1.1.5), encoded by peg.2553.
- H2O + 2-Acyl-sn-glycero-3-phosphoethanolamine tetradec-7-enoyl ⇌ H+ + Glycerophosphoethanolamine + tetradecenoate in the cytosol. Lysophospholipase L2 (2-acylglycerophosphoethanolamine, n-C14:1) (EC 3.1.1.5), encoded by peg.2553.
- H2O + 1-Acyl-sn-glycero-3-phosphoethanolamine hexadecanoyl ⇌ H+ + Palmitate + Glycerophosphoethanolamine in the cytosol. Lysophospholipase L1 (2-acylglycerophosphoethanolamine, n-C16:0) (periplasm) (EC 3.1.1.5), encoded by peg.2553.
- H2O + 1-Acyl-sn-glycero-3-phosphoglycerol hexadecanoyl ⇌ H+ + Palmitate + Glycerophosphoglycerol in the cytosol. Lysophospholipase L1 (2-acylglycerophosphoglycerol, n-C16:0) (periplasm) (EC 3.1.1.5), encoded by peg.2553.
- H2O + 2-hexadecanoyl-sn-glycerol 3-phosphate ⇌ H+ + Glycerol-3-phosphate + Palmitate in the cytosol. Lysophospholipase L2 (2-acylglycerophosphotidate, n-C16:0) (EC 3.1.1.5), encoded by peg.2553.
- H2O + 1-hexadec-9-enoyl-sn-glycerol 3-phosphate ⇌ H+ + Glycerol-3-phosphate + hexadecenoate in the cytosol. Lysophospholipase L1 (2-acylglycerophosphotidate, n-C16:1) (periplasm) (EC 3.1.1.5), encoded by peg.2553.
- H2O + 2-octadec-11-enoyl-sn-glycerol 3-phosphate ⇌ H+ + Glycerol-3-phosphate + octadecenoate in the cytosol. Lysophospholipase L2 (2-acylglycerophosphotidate, n-C18:1) (EC 3.1.1.5), encoded by peg.2553.
- Glycerol-3-phosphate + CDP-1,2-dioctadecanoylglycerol ⇌ CMP + Phosphatidylglycerophosphate dioctadecanoyl in the cytosol. Phosphatidylglycerol synthase (n-C18:0) (EC 2.7.8.5), encoded by (peg.4484) or (peg.4676).
- H2O + Phosphatidylglycerophosphate dioctadecanoyl → Phosphate + H+ + Phosphatidylglycerol dioctadecanoyl in the cytosol. phosphatidylglycerol phosphate phosphatase (n-C18:0) (EC 3.1.3.27), encoded by peg.3715.
- 2 Phosphatidylglycerol dioctadecanoyl ⇌ Glycerol + Stearoylcardiolipin (B. subtilis) in the cytosol. stearoyl-cardiolipin synthase, encoded by (peg.2375) or (peg.5543).
- 2 Diisohexadecanoylphosphatidylglycerol ⇌ Glycerol + Isohexadecanoylcardiolipin (B. subtilis) in the cytosol. isohexadecanoyl-cardiolipin synthase, encoded by (peg.2375) or (peg.5543).
- 2 Diisopentadecanoylphosphatidylglycerol ⇌ Glycerol + Isopentadecanoylcardiolipin (B. subtilis) in the cytosol. isopentadecanoyl-cardiolipin synthase, encoded by (peg.2375) or (peg.5543).
- 2 Diisotetradecanoylphosphatidylglycerol ⇌ Glycerol + Isotetradecanoylcardiolipin (B. subtilis) in the cytosol. isotetradecanoyl-cardiolipin synthase, encoded by (peg.2375) or (peg.5543).
- 2 Phosphatidylglycerol dihexadecanoyl ⇌ Glycerol + Palmitoylcardiolipin (B. subtilis) in the cytosol. palmitoyl-cardiolipin synthase, encoded by (peg.2375) or (peg.5543).
- 2 Diisoheptadecanoylphosphatidylglycerol ⇌ Glycerol + Isoheptadecanoylcardiolipin (B. subtilis) in the cytosol. isoheptadecanoyl-cardiolipin synthase, encoded by (peg.2375) or (peg.5543).
- H2O + Glycerophosphoglycerol ⇌ Glycerol-3-phosphate + Glycerol in the cytosol. Glycerophosphodiester phosphodiesterase (Glycerophosphoglycerol) (EC 3.1.4.46), encoded by peg.5217.
- Glycerol-3-phosphate + Myristoyl-ACP → ACP + 1-tetradecanoyl-sn-glycerol 3-phosphate in the cytosol. glycerol-3-phosphate acyltransferase (C14:0) (EC 2.3.1.15), encoded by peg.4651 and peg.5698.
- Isobutyryl-CoA + ACP ⇌ CoA + isobutyryl-ACP in the cytosol. 2-methylpropionyl-CoA:[acyl-carrier-protein] transferase (EC 2.3.1.0), encoded by peg.4653.
- H+ + Malonyl-acyl-carrierprotein- + isobutyryl-ACP → CO2 + ACP + 4-methyl-3-oxo-pentanoyl-ACP in the cytosol. 2-methylpropionyl-ACP:malonyl-[acyl-carrier-protein] C-acyltransferase (decarboxylating) (EC 2.3.1.0), encoded by (peg.2421 and peg.4652) or (peg.4652 and peg.4656).
- Isovaleryl-CoA + ACP ⇌ CoA + isovaleryl-ACP in the cytosol. 3-methylbutanoyl-CoA:[acyl-carrier-protein] transferase (EC 2.3.1.0), encoded by peg.4653.
- H+ + Malonyl-acyl-carrierprotein- + isovaleryl-ACP → CO2 + ACP + 5-methyl-3-oxo-hexanoyl-ACP in the cytosol. 3-methylbutanoyl-ACP:malonyl-[acyl-carrier-protein] C-acyltransferase (decarboxylating) (EC 2.3.1.0), encoded by (peg.2421 and peg.4652) or (peg.4652 and peg.4656).
- CoA + 14-methyl-pentadecanoyl-ACP ⇌ fa6coa + ACP in the cytosol. 14-methyl-pentadecanoyl-ACP:[acyl-carrier-protein] transferase (EC 2.3.1.0), encoded by peg.4653.
- fa6coa + 1-isohexadecanoyl-sn-glycerol 3-phosphate → CoA + 1,2-diisohexadecanoyl-sn-glycerol 3-phosphate in the cytosol. isohexadecanoyl-1-acylglycerol-3-phosphate O-acyltransferase (EC 2.3.1.51), encoded by (peg.1709) or (peg.4485).
- CTP + 1,2-diisohexadecanoyl-sn-glycerol 3-phosphate ⇌ PPi + CDP-1,2-diisohexadecanoylglycerol in the cytosol. isohexadecanoyl-phosphatidate cytidylyltransferase (EC 2.7.7.41), encoded by (peg.4486) or (peg.5723).
- Glycerol-3-phosphate + CDP-1,2-diisohexadecanoylglycerol ⇌ CMP + Diisohexadecanoylphosphatidylglycerophosphate in the cytosol. isohexadecanoyl-CDPdiacylglycerol:sn-glycerol-3-phosphate 3-phosphatidyltransferase (EC 2.7.8.5), encoded by (peg.4484) or (peg.4676).
- H2O + Diisohexadecanoylphosphatidylglycerophosphate → Phosphate + H+ + Diisohexadecanoylphosphatidylglycerol in the cytosol. isohexadecanoyl-Phosphatidylglycerophosphate phosphohydrolase (EC 3.1.3.27), encoded by peg.3715.
- L-Serine + CDP-1,2-diisohexadecanoylglycerol → CMP + H+ + Diisohexadecanoylphosphatidylserine in the cytosol. isohexadecanoyl-CDPdiacylglycerol-serine O-phosphatidyltransferase (EC 2.7.8.8), encoded by peg.5273.
- 2 H+ + Diisohexadecanoylphosphatidylserine ⇌ CO2 + Diisohexadecanoylphosphatidylethanolamine in the cytosol. isohexadecanoyl-phosphatidylserine decarboxylase (EC 4.1.1.65), encoded by peg.5274.
- ATP + 1,2-Diisohexadecanoyl-sn-glycerol ⇌ ADP + 1,2-diisohexadecanoyl-sn-glycerol 3-phosphate in the cytosol. isohexadecanoyl-Diacylglycerol kinase (EC 2.7.1.107), encoded by peg.6433.
- Glycerol-3-phosphate + fa6coa → CoA + 1-isohexadecanoyl-sn-glycerol 3-phosphate in the cytosol. isohexadecanoyl-glycerol-3-phosphate O-acyltransferase (EC 2.3.1.15), encoded by peg.4651 and peg.5698.
- CoA + 12-methyl-tridecanoyl-ACP ⇌ fa1coa + ACP in the cytosol. 12-methyl-tridecanoyl-ACP:[acyl-carrier-protein] transferase (EC 2.3.1.0), encoded by peg.4653.
- Glycerol-3-phosphate + fa1coa → CoA + 1-isotetradecanoyl-sn-glycerol 3-phosphate in the cytosol. isotetradecanoyl-glycerol-3-phosphate O-acyltransferase (EC 2.3.1.15), encoded by peg.4651 and peg.5698.
- fa1coa + 1-isotetradecanoyl-sn-glycerol 3-phosphate → CoA + 1,2-diisotetradecanoyl-sn-glycerol 3-phosphate in the cytosol. isotetradecanoyl-1-acylglycerol-3-phosphate O-acyltransferase (EC 2.3.1.51), encoded by (peg.1709) or (peg.4485).
- ATP + 1,2-Diisotetradecanoyl-sn-glycerol ⇌ ADP + 1,2-diisotetradecanoyl-sn-glycerol 3-phosphate in the cytosol. isotetradecanoyl-Diacylglycerol kinase (EC 2.7.1.107), encoded by peg.6433.
- CTP + 1,2-diisotetradecanoyl-sn-glycerol 3-phosphate ⇌ PPi + CDP-1,2-diisotetradecanoylglycerol in the cytosol. isotetradecanoyl-phosphatidate cytidylyltransferase (EC 2.7.7.41), encoded by (peg.4486) or (peg.5723).
- Glycerol-3-phosphate + CDP-1,2-diisotetradecanoylglycerol ⇌ CMP + Diisotetradecanoylphosphatidylglycerophosphate in the cytosol. isotetradecanoyl-CDPdiacylglycerol:sn-glycerol-3-phosphate 3-phosphatidyltransferase (EC 2.7.8.5), encoded by (peg.4484) or (peg.4676).
- H2O + Diisotetradecanoylphosphatidylglycerophosphate → Phosphate + H+ + Diisotetradecanoylphosphatidylglycerol in the cytosol. isotetradecanoyl-Phosphatidylglycerophosphate phosphohydrolase (EC 3.1.3.27), encoded by peg.3715.
- L-Serine + CDP-1,2-diisotetradecanoylglycerol → CMP + H+ + Diisotetradecanoylphosphatidylserine in the cytosol. isotetradecanoyl-CDPdiacylglycerol-serine O-phosphatidyltransferase (EC 2.7.8.8), encoded by peg.5273.
- 2 H+ + Diisotetradecanoylphosphatidylserine ⇌ CO2 + Diisotetradecanoylphosphatidylethanolamine in the cytosol. isotetradecanoyl-phosphatidylserine decarboxylase (EC 4.1.1.65), encoded by peg.5274.
- CoA + hexadecanoyl-acp ⇌ Palmitoyl-CoA + ACP in the cytosol. hexadecanoyl-ACP:[acyl-carrier-protein] transferase (EC 2.3.1.2), encoded by peg.4653.
- Glycerol-3-phosphate + Palmitoyl-CoA → CoA + 1-hexadecanoyl-sn-glycerol 3-phosphate in the cytosol. palmitoyl-glycerol-3-phosphate O-acyltransferase (EC 2.3.1.15), encoded by peg.4651 and peg.5698.
- H2O + 1-hexadecanoyl-sn-glycerol 3-phosphate ⇌ H+ + Glycerol-3-phosphate + Palmitate in the cytosol. Lysophospholipase L1 (2-acylglycerophosphotidate, n-C16:0) (periplasm) (EC 3.1.1.5), encoded by peg.2553.
- H2O + 2-tetradecanoyl-sn-glycerol 3-phosphate ⇌ H+ + Glycerol-3-phosphate + Myristic acid in the cytosol. Lysophospholipase L2 (2-acylglycerophosphotidate, n-C14:0) (EC 3.1.1.5), encoded by peg.2553.
- Glycerol-3-phosphate + CDP-1,2-diisoheptadecanoylglycerol ⇌ CMP + Diisoheptadecanoylphosphatidylglycerophosphate in the cytosol. isoheptadecanoyl-CDPdiacylglycerol:sn-glycerol-3-phosphate 3-phosphatidyltransferase (EC 2.7.8.5), encoded by (peg.4484) or (peg.4676).
- H2O + Diisoheptadecanoylphosphatidylglycerophosphate → Phosphate + H+ + Diisoheptadecanoylphosphatidylglycerol in the cytosol. isoheptadecanoyl-Phosphatidylglycerophosphate phosphohydrolase (EC 3.1.3.27), encoded by peg.3715.
- 34.7965 H2O + 40.1701 ATP + 0.00556904 NAD + 0.00556904 NADP + 0.00556904 CoA + 0.00556904 FAD + 0.00556904 Pyridoxal phosphate + 0.00556904 S-Adenosyl-L-methionine + 0.256013 L-Glutamate + 0.00556904 Mn2+ + 0.595803 Glycine + 0.00556904 Zn2+ + 0.500058 L-Alanine + 0.209101 GTP + 0.333546 L-Lysine + 0.234679 L-Aspartate + 0.00556904 Sulfate + 0.288275 L-Arginine + 0.129877 CTP + 0.256013 L-Glutamine + 0.209702 L-Serine + 0.00556904 Cu2+ + 0.149341 L-Methionine + 0.140267 UTP + 0.00556904 Ca2+ + 0.0551573 L-Tryptophan + 0.180562 L-Phenylalanine + 0.134251 L-Tyrosine + 0.0889802 L-Cysteine + 0.00556904 Cl- + 0.438657 L-Leucine + 0.00802608 dATP + 0.0926226 L-Histidine + 0.215426 L-Proline + 0.234679 L-Asparagine + 0.00556904 Co2+ + 0.411598 L-Valine + 0.246647 L-Threonine + 0.00556904 Calomide + 0.00556904 K+ + 0.00556904 Riboflavin + 0.0154648 dGTP + 0.00556904 Mg_Mg + 0.00556904 Spermidine + 0.282551 L-Isoleucine + 0.0154648 dCTP + 0.00802608 TTP + 0.0290879 Bactoprenyl diphosphate + 0.00556904 Fe2+ + 0.00556904 fe3 + 0.00556904 ACP + 0.00556904 2-Demethylmenaquinone 8 + 0.0290879 core oligosaccharide lipid A + 0.00556904 Menaquinone 8 + 0.010648 phosphatidylethanolamine dioctadecanoyl + 0.010648 Phosphatidylglycerol dioctadecanoyl + 0.0290879 Peptidoglycan polymer (n subunits) + 0.010648 Diisoheptadecanoylphosphatidylethanolamine + 0.010648 Dianteisoheptadecanoylphosphatidylethanolamine + 0.010648 Diisoheptadecanoylphosphatidylglycerol + 0.010648 Dianteisoheptadecanoylphosphatidylglycerol + 0.010648 Stearoylcardiolipin (B. subtilis) + 0.010648 Isoheptadecanoylcardiolipin (B. subtilis) + 0.010648 Anteisoheptadecanoylcardiolipin (B. subtilis) + Protein biosynthesis + DNA replication + RNA transcription → 40 ADP + 39.9944 Phosphate + 0.602401 PPi + 40 H+ + 0.00556904 Dimethylbenzimidazole + 0.00556904 Cobinamide + Biomass + 0.00556904 apo-ACP + 0.0290879 Peptidoglycan polymer (n-1 subunits) in the cytosol. Biomass, encoded by UNIVERSAL.
- H2O + ACP ⇌ Phosphopantetheine + apo-ACP in the cytosol. [Acyl-carrier-protein] 4'-pantetheine-phosphohydrolase (EC 3.1.4.14), encoded by GAPFILLING.
- Undecaprenyl-diphospho-N-acetylmuramoyl--N-acetylglucosamine-L-ala-D-glu-meso-2-6-diaminopimeloyl-D-ala-D-ala + Peptidoglycan polymer (n-1 subunits) ⇌ Bactoprenyl diphosphate + Peptidoglycan polymer (n subunits) in the cytosol. Peptidoglycan subunit synthesis, encoded by (peg.1664) or (peg.2330) or (peg.5205) or (peg.5829).
- Glycerol-3-phosphate + fa3coa → CoA + 1-isopentadecanoyl-sn-glycerol 3-phosphate in the cytosol. isopentadecanoyl-glycerol-3-phosphate O-acyltransferase (EC 2.3.1.15), encoded by peg.4651 and peg.5698.
- fa3coa + 1-isopentadecanoyl-sn-glycerol 3-phosphate → CoA + 1,2-diisopentadecanoyl-sn-glycerol 3-phosphate in the cytosol. isopentadecanoyl-1-acylglycerol-3-phosphate O-acyltransferase (EC 2.3.1.51), encoded by (peg.1709) or (peg.4485).
- CTP + 1,2-diisopentadecanoyl-sn-glycerol 3-phosphate ⇌ PPi + CDP-1,2-diisopentadecanoylglycerol in the cytosol. isopentadecanoyl-phosphatidate cytidylyltransferase (EC 2.7.7.41), encoded by (peg.4486) or (peg.5723).
- Glycerol-3-phosphate + CDP-1,2-diisopentadecanoylglycerol ⇌ CMP + Diisopentadecanoylphosphatidylglycerophosphate in the cytosol. isopentadecanoyl-CDPdiacylglycerol:sn-glycerol-3-phosphate 3-phosphatidyltransferase (EC 2.7.8.5), encoded by (peg.4484) or (peg.4676).
- H2O + Diisopentadecanoylphosphatidylglycerophosphate → Phosphate + H+ + Diisopentadecanoylphosphatidylglycerol in the cytosol. isopentadecanoyl-Phosphatidylglycerophosphate phosphohydrolase (EC 3.1.3.27), encoded by peg.3715.
- L-Serine + CDP-1,2-diisopentadecanoylglycerol → CMP + H+ + Diisopentadecanoylphosphatidylserine in the cytosol. isopentadecanoyl-CDPdiacylglycerol-serine O-phosphatidyltransferase (EC 2.7.8.8), encoded by peg.5273.
- 2 H+ + Diisopentadecanoylphosphatidylserine ⇌ CO2 + Diisopentadecanoylphosphatidylethanolamine in the cytosol. isopentadecanoyl-phosphatidylserine decarboxylase (EC 4.1.1.65), encoded by peg.5274.
- ATP + 1,2-Diisopentadecanoyl-sn-glycerol ⇌ ADP + 1,2-diisopentadecanoyl-sn-glycerol 3-phosphate in the cytosol. isopentadecanoyl-Diacylglycerol kinase (EC 2.7.1.107), encoded by peg.6433.
- Glycerol-3-phosphate + Ubiquinone-8 → Glycerone-phosphate + Ubiquinol-8 in the cytosol. glycerol-3-phosphate dehydrogenase (ubiquinone-8) (EC 1.1.5.3, 1.1.99.5), encoded by peg.5474.
- D-fructose-1-phosphate ⇌ Glycerone-phosphate + D-Glyceraldehyde in the cytosol. D-Fructose 1-phosphate D-glyceraldehyde-3-phosphate-lyase (EC 4.1.2.13), encoded by peg.5114.
- Phosphoenolpyruvate + Glycerone ⇌ Pyruvate + Glycerone-phosphate in the cytosol. Phosphoenolpyruvate:glycerone phosphotransferase (EC 2.7.1.121), encoded by peg.4021 and peg.4021 and peg.4054.
- D-Lactate + Ubiquinone-8 ⇌ Pyruvate + Ubiquinol-8 in the cytosol. D-lactate dehydrogenase (EC 1.1.-.-, 1.1.2.4, 1.1.5.-), encoded by peg.2836.
- H2O + Pyruvate + Ubiquinone-8 → CO2 + Acetate + Ubiquinol-8 in the cytosol. pyruvate oxidase (EC 1.2.2.2, 1.2.5.1), encoded by peg.137.
- H2S2O3 + O-Acetyl-L-serine + trdrd ⇌ Acetate + Sulfite + L-Cysteine + trdox in the cytosol. cysteine synthase (Thiosulfate) (EC 4.2.99.8), encoded by GAPFILLING.
- H2O + Gly-Cys ⇌ Glycine + L-Cysteine in the cytosol. Gly-Cys aminopeptidase (EC 3.4.11.2), encoded by (peg.2598) or (peg.3245) or (peg.4295) or (peg.4680) or (peg.5717).
- H2O + Gly-Phe ⇌ Glycine + L-Phenylalanine in the cytosol. Gly-Phe aminopeptidase (EC 3.4.11.2), encoded by (peg.2598) or (peg.3245) or (peg.4295) or (peg.4680) or (peg.5717).
- H2O + gly-asp-L ⇌ Glycine + L-Aspartate in the cytosol. aminopeptidase (EC 3.4.13.18), encoded by (peg.2598) or (peg.3245) or (peg.4295) or (peg.4680) or (peg.5717).
- H2O + gly-glu-L ⇌ L-Glutamate + Glycine in the cytosol. aminopeptidase, encoded by (peg.2598) or (peg.3245) or (peg.4295) or (peg.4680) or (peg.5717).
- 2-Oxoglutarate + GABA ⇌ L-Glutamate + 4-Oxobutanoate in the cytosol. 4-Aminobutanoate:2-oxoglutarate aminotransferase (EC 2.6.1.19), encoded by (peg.2015) or (peg.4891).
- H2O + GSH ⇌ L-Glutamate + Cys-Gly in the cytosol. glutathione hydralase (periplasmic) (EC 2.3.2.2), encoded by (peg.2440) or (peg.2975) or (peg.3215) or (peg.4072) or (peg.5470).
- L-Glutamate + L-3-Cyanoalanine ⇌ H2O + gamma-Glutamyl-beta-cyanoalanine in the cytosol. (5-Glutamyl)-peptide:amino-acid 5-glutamyltransferase (EC 2.3.2.2), encoded by (peg.2440) or (peg.2975) or (peg.3215) or (peg.4072) or (peg.5470).
- H2O + ala-L-glu-L ⇌ L-Glutamate + L-Alanine in the cytosol. aminopeptidase, encoded by (peg.2598) or (peg.3245) or (peg.4295) or (peg.4680) or (peg.5717).
- L-Glutamate + H+ + L-3-Cyanoalanine → H2O + CO2 + gamma-Glutamyl-3-aminopropiononitrile in the cytosol. (5-Glutamyl)-peptide:amino-acid 5-glutamyltransferase (EC 2.3.2.2), encoded by (peg.2440) or (peg.2975) or (peg.3215) or (peg.4072) or (peg.5470).
- 2-Oxoglutarate + 4-Hydroxy-L-glutamate ⇌ L-Glutamate + 4-Hydroxy-2-oxoglutarate in the cytosol. 4-Hydroxy-L-glutamate:2-oxoglutarate aminotransferase (EC 2.6.1.23), encoded by (peg.2080) or (peg.3023) or (peg.4752) or (peg.5238) or (peg.7196).
- ATP + L-Glutamate + 10-Formyltetrahydrofolate → ADP + Phosphate + H+ + 10-Formyl-THF-L-glutamate in the cytosol. 10-Formyltetrahydrofolate:L-glutamate ligase (ADP-forming) (EC 6.3.2.12), encoded by peg.1840.
- H2O + H+ + met-L-ala-L ⇌ L-Alanine + L-Methionine in the cytosol. aminopeptidase, encoded by (peg.2598) or (peg.3245) or (peg.4295) or (peg.4680) or (peg.5717).
- H2O + ala-L-Thr-L ⇌ L-Alanine + L-Threonine in the cytosol. aminopeptidase, encoded by (peg.2598) or (peg.3245) or (peg.4295) or (peg.4680) or (peg.5717).
- H2O + Ala-His ⇌ L-Alanine + L-Histidine in the cytosol. aminopeptidase (EC 3.4.13.18), encoded by (peg.2598) or (peg.3245) or (peg.4295) or (peg.4680) or (peg.5717).
- H2O + N-Acetylmuramoyl-Ala ⇌ L-Alanine + N-Acetyl-D-muramoate in the cytosol. N-Acetylmuramoyl-Ala amidohydrolase (EC 3.5.1.28), encoded by peg.3136.
- H2O + Ala-Gln ⇌ L-Alanine + L-Glutamine in the cytosol. aminopeptidase (EC 3.4.13.18), encoded by (peg.2598) or (peg.3245) or (peg.4295) or (peg.4680) or (peg.5717).
- ATP + L-Alanine + UDP-MurNAc → ADP + Phosphate + H+ + UDP-N-acetylmuramoyl-L-alanine in the cytosol. UDP-N-acetylmuramate:L-alanine ligase (ADP-forming) (EC 6.3.2.8), encoded by peg.5386.
- ATP + D-Glutamate + UDP-N-acetylmuramoyl-L-alanine → ADP + Phosphate + H+ + UDP-N-acetylmuramoyl-L-alanyl-D-glutamate in the cytosol. UDP-N-acetylmuramoyl-L-alanine:D-glutamate ligase(ADP-forming) (EC 6.3.2.9), encoded by peg.5389.
- Pyruvate + Ciliatine ⇌ L-Alanine + Phosphonoacetaldehyde in the cytosol. (2-Aminoethyl)phosphonate:pyruvate aminotransferase (EC 2.6.1.37), encoded by (peg.2055) or (peg.3280).
- H2O + Ala-Leu ⇌ L-Alanine + L-Leucine in the cytosol. aminopeptidase (EC 3.4.13.18), encoded by (peg.2598) or (peg.3245) or (peg.4295) or (peg.4680) or (peg.5717).
- L-Alanine + Glyoxalate ⇌ Pyruvate + Glycine in the cytosol. L-Alanine:glyoxylate aminotransferase (EC 2.6.1.44), encoded by peg.5775.
- D-Glucose [extracellular] + Phosphoenolpyruvate [cytosol] ⇌ Pyruvate [cytosol] + D-glucose-6-phosphate [cytosol]. Glucose-phosphotransferase (PTS) system, encoded by peg.4021 and peg.4054.
- H2O + FAD + D-Alanine ⇌ NH3 + Pyruvate + FADH2 in the cytosol. D-Amino acid dehydrogenase (EC 1.4.99.1), encoded by (peg.2547) or (peg.7204).
- Phosphoenolpyruvate [cytosol] + N-Acetyl-D-glucosamine [extracellular] ⇌ Pyruvate [cytosol] + N-Acetyl-D-glucosamine 6-phosphate [cytosol]. N-Acetyl-D-glucosamine transport via PEP:Pyr PTS, encoded by peg.4020 and peg.4021 and peg.4021 and peg.4054.
- Phosphoenolpyruvate [cytosol] + Maltose [extracellular] ⇌ Pyruvate [cytosol] + maltose-6-phosphate [cytosol]. maltose transport via PEP:Pyr PTS, encoded by peg.4021 and peg.4021 and peg.4054.
- Phosphoenolpyruvate [cytosol] + Dulcose [extracellular] ⇌ Pyruvate [cytosol] + Galactitol 1-phosphate [cytosol]. Galactitol transport via PEP:Pyr PTS, encoded by peg.4021 and peg.4021 and peg.4054.
- Phosphoenolpyruvate [cytosol] + D-Fructose [extracellular] ⇌ Pyruvate [cytosol] + D-fructose-6-phosphate [cytosol]. Fructose transport via PEP:Pyr PTS (f6p generating), encoded by peg.4021 and peg.4021 and peg.4054.
- Phosphoenolpyruvate [cytosol] + D-Mannose [extracellular] ⇌ Pyruvate [cytosol] + D-mannose-6-phosphate [cytosol]. D-mannose transport via PEP:Pyr PTS, encoded by peg.4021 and peg.4021 and peg.4054.
- Phosphoenolpyruvate [cytosol] + GLUM [extracellular] ⇌ Pyruvate [cytosol] + D-Glucosamine phosphate [cytosol]. D-glucosamine transport via PEP:Pyr PTS, encoded by peg.4021 and peg.4021 and peg.4054.
- Phosphoenolpyruvate [cytosol] + N-Acetyl-D-mannosamine [extracellular] ⇌ Pyruvate [cytosol] + N-Acetylmannosamine 6-phosphate [cytosol]. N-acetyl-D-mannosamine transport via PTS, encoded by peg.4021 and peg.4021 and peg.4054.
- Phosphoenolpyruvate [cytosol] + D-Mannitol [extracellular] ⇌ Pyruvate [cytosol] + D-mannitol-1-phosphate [cytosol]. mannitol transport via PEP:Pyr PTS, encoded by peg.4021 and peg.4021 and peg.4054.
- Phosphoenolpyruvate [cytosol] + Sucrose [extracellular] ⇌ Pyruvate [cytosol] + 6-Phosphosucrose [cytosol]. sucrose transport via PEP:Pyr PTS, encoded by peg.4021 and peg.4021 and peg.4054.
- Phosphoenolpyruvate [cytosol] + D-Fructose [extracellular] ⇌ Pyruvate [cytosol] + D-fructose-1-phosphate [cytosol]. D-fructose transport via PEP:Pyr PTS, encoded by peg.4021 and peg.4021 and peg.4054.
- Phosphoenolpyruvate [cytosol] + TRHL [extracellular] ⇌ Pyruvate [cytosol] + Trehalose 6-phosphate [cytosol]. trehalose transport via PEP:Pyr PTS (EC 2.7.1.69), encoded by peg.4021 and peg.4021 and peg.4054.
- Phosphoenolpyruvate [cytosol] + Sorbitol [extracellular] ⇌ Pyruvate [cytosol] + Sorbitol 6-phosphate [cytosol]. D-sorbitol transport via PEP:Pyr PTS, encoded by peg.4021 and peg.4021 and peg.4054.
- D-glucose-6-phosphate ⇌ beta-D-Glucose 6-phosphate in the cytosol. alpha-D-Glucose 6-phosphate ketol-isomerase (EC 5.1.3.15), encoded by peg.6060.
- Glucose-1-phosphate ⇌ D-glucose-6-phosphate in the cytosol. alpha-D-Glucose 1-phosphate 1,6-phosphomutase (EC 5.4.2.5), encoded by GAPFILLING.
- H2O + gly-asn-L ⇌ Glycine + L-Asparagine in the cytosol. aminopeptidase, encoded by (peg.2598) or (peg.3245) or (peg.4295) or (peg.4680) or (peg.5717).
- H2O + Gly-Tyr ⇌ Glycine + L-Tyrosine in the cytosol. Gly-Try aminopeptidase (EC 3.4.11.2), encoded by (peg.2598) or (peg.3245) or (peg.4295) or (peg.4680) or (peg.5717).
- H2O + NAD + Aminoacetaldehyde ⇌ NADH + Glycine + 2 H+ in the cytosol. aldehyde dehydrogenase (aminoacetaldehyde, NAD), encoded by (peg.1079) or (peg.2828) or (peg.3985) or (peg.4738) or (peg.5050).
- H2O + Gly-Leu ⇌ Glycine + L-Leucine in the cytosol. Gly-Leu aminopeptidase (EC 3.4.11.2), encoded by (peg.2598) or (peg.3245) or (peg.4295) or (peg.4680) or (peg.5717).
- H2O + Gly-Met ⇌ Glycine + L-Methionine in the cytosol. aminopeptidase (EC 3.4.13.18), encoded by (peg.2598) or (peg.3245) or (peg.4295) or (peg.4680) or (peg.5717).
- H2O + L-alanylglycine ⇌ Glycine + L-Alanine in the cytosol. aminopeptidase (EC 3.4.13.18), encoded by (peg.2598) or (peg.3245) or (peg.4295) or (peg.4680) or (peg.5717).
- H2O + Cys-Gly ⇌ Glycine + L-Cysteine in the cytosol. membrane alanyl aminopeptidase (EC 3.4.11.2), encoded by (peg.2598) or (peg.3245) or (peg.4295) or (peg.4680) or (peg.5717).
- H2O + Gly-Gln ⇌ Glycine + L-Glutamine in the cytosol. aminopeptidase (EC 3.4.13.18), encoded by (peg.2598) or (peg.3245) or (peg.4295) or (peg.4680) or (peg.5717).
- H2O + O2 + Glycine → NH3 + H2O2 + Glyoxalate in the cytosol. Aminoacetic acid:oxygen oxidoreductase (deaminating) (EC 1.4.3.3), encoded by peg.5226.
- H2O + NAD + Glyoxalate ⇌ NADH + 2 H+ + Oxalate in the cytosol. aldehyde dehydrogenase (glyoxylate, NAD), encoded by (peg.1079) or (peg.2828) or (peg.3985) or (peg.4738) or (peg.5050).
- Glycolate + Ubiquinone-8 ⇌ Glyoxalate + Ubiquinol-8 in the cytosol. Glycolate oxidase, encoded by peg.4599 and peg.4600 and peg.4601.
- 2 Glyoxalate + H+ → CO2 + Tartronate semialdehyde in the cytosol. Glyoxylate carboxy-lyase (dimerizing) (EC 4.1.1.47), encoded by peg.1331.
- NADP + Glycerate ⇌ NADPH + H+ + Tartronate semialdehyde in the cytosol. (R)-Glycerate:NADP+ oxidoreductase (EC 1.1.1.60), encoded by peg.1329.
- Hydroxypyruvate ⇌ Tartronate semialdehyde in the cytosol. Hydroxypyruvate ketol-isomerase (EC 5.3.1.22), encoded by (peg.1330) or (peg.1595).
- H2O + 2 ATP + L-Glutamine + H2CO3 → 2 ADP + Phosphate + L-Glutamate + H+ + Carbamoylphosphate in the cytosol. Carbon-dioxide:L-glutamine amido-ligase (ADP-forming, (EC 6.3.5.5), encoded by peg.4245 and peg.4247.
- L-Aspartate + Carbamoylphosphate → Phosphate + 2 H+ + N-Carbamoyl-L-aspartate in the cytosol. Carbamoyl-phosphate:L-aspartate carbamoyltransferase (EC 2.1.3.2), encoded by (peg.1707) or (peg.2946).
- H2O + S-Dihydroorotate ⇌ H+ + N-Carbamoyl-L-aspartate in the cytosol. (S)-Dihydroorotate amidohydrolase (EC 3.5.2.3), encoded by (peg.1708) or (peg.3755).
- H2O + L-Cysteine → NH3 + Pyruvate + H2S in the cytosol. L-Cysteine L-homocysteine-lyase (deaminating) (EC 4.4.1.1), encoded by peg.1423.
- H2S + O-Acetyl-L-serine → Acetate + H+ + L-Cysteine in the cytosol. O3-Acetyl-L-serine acetate-lyase (adding hydrogen sulfide) (EC 2.5.1.65), encoded by peg.2556.
- ATP + L-Tyrosine + L-Cysteine + 1-deoxy-D-xylulose5-phosphate → H2O + CO2 + PPi + AMP + L-Alanine + 4-Methyl-5--2-phosphoethyl-thiazole + 4-Hydroxy-benzylalcohol in the cytosol. thiazole phosphate synthesis, encoded by (peg.154 and peg.5227 and peg.5228) or (peg.3341 and peg.5227 and peg.5228).
- H2O + ala-L-asp-L ⇌ L-Alanine + L-Aspartate in the cytosol. aminopeptidase (EC 3.4.13.18), encoded by (peg.2598) or (peg.3245) or (peg.4295) or (peg.4680) or (peg.5717).
- H2O + O2 + L-Aspartate → NH3 + H2O2 + Oxaloacetate in the cytosol. L-Aspartic acid:oxygen oxidoreductase (deaminating) (EC 1.4.3.2), encoded by peg.4328.
- 4-Hydroxy-benzylalcohol [extracellular] ⇌ 4-Hydroxy-benzylalcohol [cytosol]. transport of 4-hydroxybenzyl alcohol [extraorganism-cytosol](passive), encoded by GAPFILLING.
- H2O + L-Methionine + trdox ⇌ L-Methionine S-oxide + trdrd in the cytosol. L-methionine:oxidized-thioredoxin S-oxidoreductase (EC 1.8.4.13), encoded by (peg.4448) or (peg.6440).
- CDP + trdrd → H2O + dCDP + trdox in the cytosol. 2'-Deoxycytidine diphosphate:oxidized-thioredoxin 2'-oxidoreductase (EC 1.17.4.1), encoded by (peg.3682) or (peg.3683).
- GDP + trdrd → H2O + dGDP + trdox in the cytosol. Ribonucleotide reductase: GDP (EC 1.17.4.1), encoded by (peg.3682) or (peg.3683).
- ATP + dGDP ⇌ ADP + dGTP in the cytosol. ATP:nucleoside-diphosphate phosphatransferase (EC 2.7.4.6), encoded by peg.1391.
- ADP + trdrd → H2O + dADP + trdox in the cytosol. Ribonucleotide reductase: ADP (EC 1.17.4.1), encoded by (peg.3682) or (peg.3683).
- dATP + GMP ⇌ GDP + dADP in the cytosol. guanylate kinase (GMP:dATP) (EC 2.7.4.8), encoded by peg.5940.
- ATP + dADP ⇌ ADP + dATP in the cytosol. ATP:nucleoside-diphosphate phosphatransferase (EC 2.7.4.6), encoded by peg.1391.
- UDP + trdrd → H2O + dUDP + trdox in the cytosol. 2'-Deoxyuridine 5'-diphosphate:oxidized-thioredoxin (EC 1.17.4.1), encoded by (peg.3682) or (peg.3683).
- ATP + dUMP ⇌ ADP + dUDP in the cytosol. ATP:dTMP phosphotransferase (EC 2.7.4.4), encoded by peg.5720.
- H2O2 + trdrd → 2 H2O + trdox in the cytosol. hydrogen peroxide reductase (thioredoxin) (EC 1.11.1.-), encoded by (peg.115) or (peg.1378).
- H+ [extracellular] + L-Tyrosine [extracellular] ⇌ H+ [cytosol] + L-Tyrosine [cytosol]. TYRt6 (EC 2.A.3.1.-), encoded by peg.2755.
- H2O + NADP + 4-Oxobutanoate ⇌ NADPH + Succinate + 2 H+ in the cytosol. Succinate-semialdehyde:NADP+ oxidoreductase (EC 1.2.1.16, 1.2.1.79), encoded by (peg.2014) or (peg.4874) or (peg.4892).
- Fumarate + Menaquinol 8 ⇌ Succinate + Menaquinone 8 in the cytosol. fumarate reductase (EC 1.3.99.1), encoded by (peg.5343 and peg.5344) or (peg.5344) or (peg.5344 and peg.6792) or (peg.5344 and peg.858) or (peg.5345 and peg.5346).
- Succinate [extracellular] + H+ [extracellular] ⇌ Succinate [cytosol] + H+ [cytosol]. succinate transporter in/out via proton symport (EC 2.A.56.-.-), encoded by peg.3193.
- Fumarate + 2-Demethylmenaquinol 8 ⇌ Succinate + 2-Demethylmenaquinone 8 in the cytosol. fumarate reductase (EC 1.3.99.1), encoded by (peg.5343 and peg.5344) or (peg.5344) or (peg.5344 and peg.6792) or (peg.5344 and peg.858) or (peg.5345 and peg.5346).
- Succinate + Ubiquinone-8 ⇌ Fumarate + Ubiquinol-8 in the cytosol. succinate dehydrogenase (irreversible) (EC 1.3.99.1), encoded by (peg.5343 and peg.5344) or (peg.5344) or (peg.5344 and peg.6792) or (peg.5344 and peg.858) or (peg.5345 and peg.5346).
- H+ [extracellular] + Fumarate [extracellular] ⇌ H+ [cytosol] + Fumarate [cytosol]. fumarate transport in/out via proton symport (EC 2.A.56.-.-), encoded by peg.3193.
- NADH + H+ + 2-Demethylmenaquinone 8 → NAD + 2-Demethylmenaquinol 8 in the cytosol. NADH dehydrogenase (demethylmenaquinone-8 & 0 protons) (EC 1.6.5.2, 1.6.5.3), encoded by (peg.101) or (peg.1301).
- Glycolate + 2-Demethylmenaquinone 8 → Glyoxalate + 2-Demethylmenaquinol 8 in the cytosol. Glycolate oxidase, encoded by peg.4599 and peg.4600 and peg.4601.
- 2 H+ [cytosol] + H2 [cytosol] + 2-Demethylmenaquinone 8 [cytosol] → 2 H+ [extracellular] + 2-Demethylmenaquinol 8 [cytosol]. Hydrogenase (Demethylmenaquinone-8: 2 protons) (EC 1.18.99.1), encoded by (peg.709 and peg.710) or (peg.709 and peg.727) or (peg.710 and peg.726) or (peg.726 and peg.727).
- Glycerol-3-phosphate + 2-Demethylmenaquinone 8 → Glycerone-phosphate + 2-Demethylmenaquinol 8 in the cytosol. glycerol-3-phosphate dehydrogenase (demethylmenaquinone-8) (EC 1.1.5.3, 1.1.99.5), encoded by peg.5474.
- S-Adenosyl-L-methionine + 2-Demethylmenaquinone 8 → S-Adenosyl-homocysteine + H+ + Menaquinone 8 in the cytosol. S-adenosylmethione:2-demethylmenaquinone methyltransferase, encoded by (peg.2384) or (peg.3993).
- S-Adenosyl-homocysteine + H+ + 5-Methyltetrahydropteroyltri-L-glutamate ⇌ S-Adenosyl-L-methionine + Tetrahydropteroyltri-L-glutamate in the cytosol. Methyltransferase (EC 2.1.1.-), encoded by peg.2308.
- S-Adenosyl-L-methionine + S + Dethiobiotin → L-Methionine + H+ + BIOT + 5'-Deoxyadenosine in the cytosol. Biotin synthase (EC 2.8.1.6), encoded by peg.948.
- S-Adenosyl-L-methionine + 2-Octaprenyl-3-methyl-5-hydroxy-6-methoxy-1,4-benzoquinone ⇌ S-Adenosyl-homocysteine + Ubiquinone-8 in the cytosol. 3-demethylubiquinone-9 3-o-methyltransferase (EC 2.1.1.64), encoded by peg.2573.
- S-Adenosyl-L-methionine + H+ → CO2 + S-Adenosylmethioninamine in the cytosol. S-Adenosyl-L-methionine carboxy-lyase (EC 4.1.1.50), encoded by GAPFILLING.
- NADH + H+ + Menaquinone 8 → NAD + Menaquinol 8 in the cytosol. NADH dehydrogenase (menaquinone-8 & 0 protons) (EC 1.6.5.3), encoded by (peg.101) or (peg.1301).
- 0.5 O2 [cytosol] + 2 H+ [cytosol] + Menaquinol 8 [cytosol] → H2O [cytosol] + 2 H+ [extracellular] + Menaquinone 8 [cytosol]. cytochrome oxidase bd (menaquinol-8: 2 protons), encoded by (peg.2366) or (peg.2367) or (peg.2368) or (peg.2369) or (peg.2803) or (peg.2804) or (peg.2805) or (peg.2806) or (peg.3529) or (peg.3530) or (peg.3597) or (peg.3598) or (peg.4017) or (peg.4018) or (peg.5346) or (peg.838).
- 2 H+ [cytosol] + Nitrate [cytosol] + Menaquinol 8 [cytosol] ⇌ H2O [cytosol] + 2 H+ [extracellular] + Nitrite [cytosol] + Menaquinone 8 [cytosol]. Nitrate reductase (Menaquinol-8), encoded by (peg.3645) or (peg.3647) or (peg.472 and peg.473 and peg.474 and peg.475).
- 3 NADPH + 5 H+ + Nitrite → 2 H2O + 3 NADP + NH3 in the cytosol. ammonium-hydroxide:NAD(P)+ oxidoreductase (EC 1.7.1.4), encoded by (peg.3646) or (peg.3647).
- 3 NADH + 5 H+ + Nitrite → 2 H2O + 3 NAD + NH3 in the cytosol. ammonium-hydroxide:NADP+ oxidoreductase (EC 1.7.1.4), encoded by peg.3645 and peg.3646 and peg.3647.
- 2 H+ [cytosol] + Nitrate [cytosol] + Ubiquinol-8 [cytosol] ⇌ H2O [cytosol] + 2 H+ [extracellular] + Nitrite [cytosol] + Ubiquinone-8 [cytosol]. Nitrate reductase (Ubiquinol-8) (EC 1.7.99.4), encoded by (peg.3645) or (peg.472 and peg.473 and peg.474 and peg.475).
- H+ [extracellular] + Nitrite [extracellular] ⇌ H+ [cytosol] + Nitrite [cytosol]. nitrite transport in via proton symport, encoded by (peg.3648) or (peg.470).
- 2 H+ [cytosol] + H2 [cytosol] + Menaquinone 8 [cytosol] → 2 H+ [extracellular] + Menaquinol 8 [cytosol]. Hydrogenase (menaquinone8: 2 protons) (EC 1.18.99.1), encoded by (peg.709 and peg.710) or (peg.709 and peg.727) or (peg.710 and peg.726) or (peg.726 and peg.727).
- Glycolate + Menaquinone 8 → Glyoxalate + Menaquinol 8 in the cytosol. Glycolate oxidase, encoded by peg.4599 and peg.4600 and peg.4601.
- Glycerol-3-phosphate + Menaquinone 8 → Glycerone-phosphate + Menaquinol 8 in the cytosol. glycerol-3-phosphate dehydrogenase (menaquinone-8) (EC 1.1.99.5), encoded by peg.5474.
- S-Dihydroorotate + Menaquinone 8 → Orotate + Menaquinol 8 in the cytosol. dihydroorotic acid (menaquinone-8) (EC 1.3.3.1), encoded by peg.4760.
- PRPP + Orotate → PPi + Orotidylic acid in the cytosol. Orotidine-5'-phosphate:pyrophosphate phosphoribosyltransferase (EC 2.4.2.10), encoded by peg.5951.
- H+ + Orotidylic acid → CO2 + UMP in the cytosol. Orotidine-5'-phosphate carboxy-lyase (EC 4.1.1.23), encoded by peg.3713.
- Undecaprenylphosphate + UDP-N-acetylmuramoyl-L-alanyl-D-glutamyl-6-carboxy-L-lysyl-D-alanyl- D-alanine ⇌ UMP + Undecaprenyl-diphospho-N-acetylmuramoyl-L-alanyl-D-glutamyl-meso-2-6-diaminopimeloyl-D-alanyl-D-alanine in the cytosol. UDPMurAc(oyl-L-Ala-D-gamma-Glu-L-Lys-D-Ala-D-Ala):undecaprenyl- (EC 2.7.8.13), encoded by peg.5390.
- ATP + UMP ⇌ ADP + UDP in the cytosol. ATP:nucleoside-phosphate phosphotransferase (EC 2.7.4.4), encoded by peg.5720.
- Undecaprenylphosphate + UDPMurAc(oyl-L-Ala-D-gamma-Glu-L-Lys-D-Ala-D-Ala) ⇌ UMP + MurAc(oyl-L-Ala-D-gamma-Glu-L-Lys-D-Ala-D-Ala)-diphospho- undecaprenol in the cytosol. UDPMurAc(oyl-L-Ala-D-gamma-Glu-L-Lys-D-Ala-D-Ala):undecaprenyl- (EC 2.7.8.13), encoded by peg.5390.
- UDP-N-acetylglucosamine + Undecaprenylphosphate ⇌ UMP + Undecaprenyl diphospho N-acetyl-glucosamine in the cytosol. UDP-N-acetylglucosamine:undecaprenylphosphate N-acetylglucosamine -1-phosphate transferase (EC 2.7.8.33), encoded by (peg.1723) or (peg.1725).